One subsystem of Path2Models BMID000000141471, a genome-scale metabolic model of Streptococcus pseudopneumoniae (strain IS7493): 2 reactions and 1 gene.
The model assigns no subsystems; reactions are grouped by the KEGG pathway of their KEGG reaction, so a group may be only a fragment of its pathway. Arrows are two-way because the pipeline did not curate directions.

1. (N-Acetylneuraminyl)-galactosylglucosylceramide N-acetylgalactosaminyltransferase, EC 2.4.1.165, 2.4.1.92
   H(+) + UDP + beta-D-GalNAc-(1->4)-[alpha-Neu5Ac-(2->3)]-beta-D-Gal-(1->4)-beta-D-Glc-(1<->1')-Cer ⇌ UDP-N-acetyl-alpha-D-galactosamine + alpha-N-acetylneuraminyl-(2->3)-alpha-D-galactosyl-(1->4)-beta-D-glucosyl-(1<->1)-ceramide  (intracellular)
   Genes: strH

2. N-Acetyl-D-galactosaminyl-(N-acetylneuraminyl)-D-galactosyl-D- glucosylceramide N-acetylhexosaminohydrolase, EC 3.2.1.52
   H2O + beta-D-GalNAc-(1->4)-[alpha-Neu5Ac-(2->3)]-beta-D-Gal-(1->4)-beta-D-Glc-(1<->1')-Cer ⇌ N-acetyl-D-galactosamine + alpha-N-acetylneuraminyl-(2->3)-alpha-D-galactosyl-(1->4)-beta-D-glucosyl-(1<->1)-ceramide  (intracellular)
   Genes: strH

Subsystem: Glycosphingolipid biosynthesis - ganglio series